Fatty acid synthesis in an organism or community that the file does not name
Subsystem of SRR9275128.asm1 (Gibbons-Lab/2021_microbiome_course_data), a genome-scale metabolic model of an organism or community that the file does not name. It holds 4 reactions and 7 genes.
The model file names no subsystems; reactions are grouped by the subsystem or pathway that their identifiers have in BiGG, VMH, KEGG or MetaCyc, so a group may be only a fragment of its pathway.

1. Fatty acid biosynthesis (n-C14:1) (FASC141ACP)
   Dodecanoyl-ACP (n-C12:0ACP) + 2 H+ + Malonyl-[acyl-carrier protein] + Nicotinamide adenine dinucleotide phosphate - reduced -> Acyl carrier protein + CO2 + H2O + Nicotinamide adenine dinucleotide phosphate + Cis-tetradec-7-enoyl-[acyl-carrier protein] (n-C14:1)  (cytosol)
   Genes: (k141_144_252 and k141_146_348 and k141_28_80 and k141_38_15 and k141_64_163) or (k141_144_252 and k141_146_348 and k141_38_15 and k141_62_25 and k141_64_163)

2. B-ketoacyl synthetase (octadecanoate) (KAS13), EC 2.3.1.41
   Acetyl-CoA + 23 H+ + 8 Malonyl CoA + 16 Nicotinamide adenine dinucleotide phosphate - reduced -> 8 CO2 + 9 Coenzyme A + 7 H2O + 16 Nicotinamide adenine dinucleotide phosphate + Octadecanoate (n-C18:0)  (cytosol)
   Genes: (k141_104_59 and k141_146_348 and k141_62_25 and k141_64_163) or (k141_104_59 and k141_144_252 and k141_146_348 and k141_62_25 and k141_64_163)

3. B-ketoacyl synthetase (n-C18:1) (KAS17)
   Acetyl-CoA + 22 H+ + 8 Malonyl CoA + 15 Nicotinamide adenine dinucleotide phosphate - reduced -> 8 CO2 + 9 Coenzyme A + 7 H2O + 15 Nicotinamide adenine dinucleotide phosphate + Octadecenoate (n-C18:1)  (cytosol)
   Genes: (k141_104_59 and k141_146_348 and k141_62_25 and k141_64_163) or (k141_104_59 and k141_144_252 and k141_146_348 and k141_62_25 and k141_64_163)

4. B-ketoacyl synthetase (n-C16:1) (KAS7)
   Acetyl-CoA + 19 H+ + 7 Malonyl CoA + 13 Nicotinamide adenine dinucleotide phosphate - reduced -> 7 CO2 + 8 Coenzyme A + 6 H2O + Hexadecenoate (n-C16:1) + 13 Nicotinamide adenine dinucleotide phosphate  (cytosol)
   Genes: (k141_104_59 and k141_146_348 and k141_62_25 and k141_64_163) or (k141_104_59 and k141_144_252 and k141_146_348 and k141_62_25 and k141_64_163)